Desulfovibrio_11 (cgj-tang/MAMBO_MCMC_run): Nitrogen metabolism
Organism: Nitratidesulfovibrio vulgaris str. Hildenborough
4 reactions and 6 genes.
The model file names no subsystems; reactions are grouped by the subsystem or pathway that their identifiers have in BiGG, VMH, KEGG or MetaCyc, so a group may be only a fragment of its pathway.

- H+ + H2CO3 ⇌ H2O + CO2 in the cytosol_0. carbonate hydro lyase carbon dioxide forming (EC 4.2.1.1), encoded by fig|882.5.peg.1631.
- H2O + NAD + NH3 ⇌ NADH + 2 H+ + Hydroxylamine in the cytosol_0. ammonia NAD oxidoreductase (EC 1.7.1.10, 1.7.99.1), encoded by (fig|882.5.peg.2299) or (fig|882.5.peg.1845).
- 2 H2O + NH3 + 6 Cytochrome c3+ ⇌ 8 H+ + Nitrite + 6 Cytochrome c2+ in the cytosol_0. ammonia:ferricytochrome-c oxidoreductase (EC 1.7.2.2), encoded by fig|882.5.peg.583.
- 16 H2O + 16 ATP + N2 + 8 Reducedferredoxin ⇌ 16 ADP + 16 Phosphate + 2 NH3 + 6 H+ + 8 Oxidizedferredoxin + H2 in the cytosol_0. reduced ferredoxin:dinitrogen oxidoreductase (ATP-hydrolysing) (EC 1.18.6.1), encoded by (fig|882.5.peg.3089) or (fig|882.5.peg.3092).